Pathway: Novobiocin biosynthesis - Xenorhabdus nematophila AN6/1
KEGG pathway xnm00401
Organism: Xenorhabdus nematophila AN6/1 (Prokaryotes > Bacteria > Enterobacteria > Xenorhabdus)
Genes are placed on KEGG's reference pathway by orthology. The organism may not use every step.
Class: Metabolism > Biosynthesis of other secondary metabolites

Reactions
- L-Tyrosine <=> 3-(4-Hydroxyphenyl)pyruvate. L-Tyrosine + 2-Oxoglutarate <=> 3-(4-Hydroxyphenyl)pyruvate + L-Glutamate (R00734, EC 2.6.1.1, 2.6.1.57, 2.6.1.9). Catalysed by aspartate aminotransferase: XNC2_2083; aspartate aminotransferase: aspC (XNC2_1540); histidinol-phosphate aminotransferase: XNC2_0712, XNC2_1275, hisC (XNC2_1477); aromatic-amino-acid transaminase: tyrB (XNC2_3773).
- Prephenate => 3-(4-Hydroxyphenyl)pyruvate. Prephenate + NAD+ <=> 3-(4-Hydroxyphenyl)pyruvate + CO2 + NADH + H+ (R01728, EC 1.3.1.12). Catalysed by chorismate mutase / prephenate dehydrogenase: tyrA (XNC2_1250).
